SRR9206178.asm1 (Gibbons-Lab/2021_microbiome_course_data): Phenylalanine, tyrosine and tryptophan biosynthesis
Organism: an organism or community that the file does not name
3 reactions and 4 genes.
The model file names no subsystems; reactions are grouped by the subsystem or pathway that their identifiers have in BiGG, VMH, KEGG or MetaCyc, so a group may be only a fragment of its pathway.

1. Anthranilate synthase 2 (ANS2), EC 4.1.3.27
   Chorismate + Ammonium -> Anthranilate + H2O + H+ + Pyruvate  (cytosol)
   Genes: k141_17_76 or k141_17_77 or (k141_17_76 and k141_17_77)
   KEGG R00985; MetaNetX MNXR95844

2. L-Arogenate hydro-lyase (AROH), EC 4.2.1.51, 4.2.1.91
   L-Arogenate -> CO2 + H2O + L-Phenylalanine  (cytosol)
   Genes: k141_43_14
   Rhea 12536, 12537; KEGG R00691; MetaNetX MNXR95958

3. Quinate dehydrogenase  NADP (QUIDHy)
   NADP+ + Quinate <-> 3-Dehydroquinate + H+ + NADPH  (cytosol)
   Genes: k141_32_230

Genes: k141_17_76, k141_17_77, k141_43_14, k141_32_230